De Novo Triacylglycerol Biosynthesis TG(10:0/21:0/i-24:0) (SMP0031887, PW032786)

Organism: Homo sapiens
Category: Metabolic

Description:
A triglyceride (TG, triacylglycerol, TAG, or triacylglyceride) is an ester derived from glycerol and three fatty acids. Triglycerides are the main constituents of body fat in humans and other animals, as well as vegetable fat. They are also present in the blood to enable the bidirectional transference of adipose fat and blood glucose from the liver, and are a major component of human skin oils. (Wikipedia) De novo biosynthesis of triglycerides is also known as the phosphatidic acid pathway, and it is mainly associated with the liver and adipose tissue. All membrane-localized enzymes are coloured dark green in the image. First, dihydroxyacetone phosphate (or glycerone phosphate) from glycolysis is used by the cytosolic enzyme glycerol-3-phosphate dehydrogenase [NAD(+)] to synthesize sn-glycerol 3-phosphate. Second, the mitochondrial outer membrane enzyme glycerol-3-phosphate acyltransferase esterifies an acyl-group to the sn-1 position of sn-glycerol 3-phosphate to form 1-acyl-sn-glycerol 3-phosphate (lysophosphatidic acid or LPA). The next three steps are localized to the endoplasmic reticulum membrane. The enzyme 1-acyl-sn-glycerol-3-phosphate acyltransferase converts LPA into phosphatidic acid (1,2-diacyl-sn-glycerol 3-phosphate) by esterifying an acyl-group to the sn-2 position of the glycerol backbone. Next, magnesium-dependent phosphatidate phosphatase catalyzes the conversion of phosphatidic acid into diacylglycerol. Last, the enzyme diacylglycerol O-acyltransferase synthesizes triacylglycerol from diacylglycerol and a fatty acyl-CoA.

Proteins:
Glycerol-3-phosphate acyltransferase 1, mitochondrial (GPAM, Q9HCL2); Glycerol-3-phosphate dehydrogenase [NAD(+)], cytoplasmic (GPD1, P21695); 1-acyl-sn-glycerol-3-phosphate acyltransferase alpha (AGPAT1, Q99943); Diacylglycerol O-acyltransferase 1 (DGAT1, O75907); Phosphatidate phosphatase LPIN1 (LPIN1, Q14693)

Metabolites:
Coenzyme A; DG(10:0/21:0/0:0); Decanoyl-CoA; Dihydroxyacetone phosphate; Glycerol 3-phosphate; Heneicosanoyl-CoA; Hydrogen Ion; Isotetracosanoyl-CoA; LPA(10:0/0:0); NAD; NADH; PA(10:0/21:0); Phosphate; TG(10:0/21:0/i-24:0); Water

Reactions:
1. NADH + Dihydroxyacetone phosphate + Hydrogen Ion => NAD + Glycerol 3-phosphate; catalyst: Glycerol-3-phosphate dehydrogenase [NAD(+)], cytoplasmic (GPD1)
2. Decanoyl-CoA + Glycerol 3-phosphate => Coenzyme A + LPA(10:0/0:0); catalyst: Glycerol-3-phosphate acyltransferase 1, mitochondrial (GPAM)
3. Heneicosanoyl-CoA + LPA(10:0/0:0) => Coenzyme A + PA(10:0/21:0); catalyst: 1-acyl-sn-glycerol-3-phosphate acyltransferase alpha (AGPAT1)
4. Water + PA(10:0/21:0) => DG(10:0/21:0/0:0) + Phosphate; catalyst: Phosphatidate phosphatase LPIN1 (LPIN1)
5. Isotetracosanoyl-CoA + DG(10:0/21:0/0:0) => Coenzyme A + TG(10:0/21:0/i-24:0); catalyst: Diacylglycerol O-acyltransferase 1 (DGAT1)

Linked pathways:
Glycolysis via Dihydroxyacetone phosphate

References:
PMID 18238778, PMID 21873652, PMID 16214399, PMID 8944226, PMID 24549054, PMID 7772607, PMID 14702039, PMID 17974005